One subsystem of Gut microbiome atlas model msp_0237, a genome-scale metabolic model of Roseburia sp. CAG:182 (metagenomic species pangenome msp_0237): 3 reactions.
The model file names no subsystems; reactions are grouped by the subsystem or pathway that their identifiers have in BiGG, VMH, KEGG or MetaCyc, so a group may be only a fragment of its pathway.

1. rxn06926, EC 1.18.6.1
   H2O + ATP + H+ + Ethyne + Reducedferredoxin <-> ADP + Phosphate + Ethylene + Oxidizedferredoxin  (cytosol)

2. trans-3-Chloro-2-propene-1-ol:NAD+ oxidoreductase, EC 1.1.1.1
   NAD + trans-3-Chloro-2-propene-1-ol <-> NADH + H+ + 3-Chloroallyl aldehyde  (cytosol)

3. cis-3-Chloro-2-propene-1-ol:NAD+ oxidoreductase, EC 1.1.1.1
   NAD + cis-3-Chloro-2-propene-1-ol <-> NADH + H+ + cis-3-Chloroallyl aldehyde  (cytosol)

Subsystem: Chloroalkane and chloroalkene degradation